Lysine degradation in Helicobacter pylori OK113
Subsystem of Path2Models BMID000000142197, a genome-scale metabolic model of Helicobacter pylori OK113. It holds 1 reaction and 1 gene.
The model assigns no subsystems; reactions are grouped by the KEGG pathway of their KEGG reaction, so a group may be only a fragment of its pathway. Arrows are two-way because the pipeline did not curate directions.

1. Acetyl-CoA:acetyl-CoA C-acetyltransferase, EC 2.3.1.16, 2.3.1.9
   CoA + acetoacetyl-CoA(4-) <=> 2 acetyl-CoA(4-)  (intracellular)
   Genes: HPOK113_0702